Phosphonate and phosphinate metabolism in Nostoc sp. (strain PCC 7120 / UTEX 2576)
Subsystem of Path2Models BMID000000140330, a genome-scale metabolic model of Nostoc sp. (strain PCC 7120 / UTEX 2576). It holds 4 reactions and 8 genes.
The model assigns no subsystems; reactions are grouped by the KEGG pathway of their KEGG reaction, so a group may be only a fragment of its pathway. Arrows are two-way because the pipeline did not curate directions.

1. acetyl-CoA:demethylphosphinothricin N-acetyltransferase, EC 2.3.1.-
   H(+) + CoA + N-acetyl demethylphosphinothricin <=> acetyl-CoA(4-) + demethyl-phosphinothricin  (intracellular)
   Genes: alr4468

2. RXN0-6732.c, EC 2.7.8.37
   H(+) + methylphosphonate + ATP <=> alpha-D-ribose 1-methylphosphonate 5-triphosphate + adenine  (intracellular)
   Genes: all2217 or all2222 or all2224 or all2225

3. RXN0-6733.c, EC 3.6.1.63
   2 H(+) + diphosphate(3-) + alpha-D-ribose 1-methylphosphonate 5-phosphate <=> alpha-D-ribose 1-methylphosphonate 5-triphosphate + H2O  (intracellular)
   Genes: all2216 or all2221

4. alpha-D-Ribose 1-methylphosphonate 5-phosphate <=> alpha-D-Ribose-1,2-cyclic-phosphate-5-phosphate + Methane, EC 4.7.1.1
   alpha-D-ribose 1-methylphosphonate 5-phosphate <=> kegg_C20440 + methane  (intracellular)
   Genes: all2219